One subsystem of KBase model GCF_001051995.2, a genome-scale metabolic model of Thauera humireducens: 11 reactions and 9 genes.
The model file names no subsystems; reactions are grouped by the subsystem or pathway that their identifiers have in BiGG, VMH, KEGG or MetaCyc, so a group may be only a fragment of its pathway.

1. (S)-malate:NAD+ oxidoreductase, EC 1.1.1.299, 1.1.1.37
   NAD + L-Malate ⇌ NADH + Oxaloacetate + H+  (cytosol)
   Genes: AC731_RS03285

2. acetyl-CoA:oxaloacetate C-acetyltransferase (thioester-hydrolysing), EC 2.3.3.1, 2.3.3.16, 2.3.3.3
   H2O + Acetyl-CoA + Oxaloacetate → CoA + H+ + Citrate  (cytosol)
   Genes: AC731_RS03320

3. citrate hydro-lyase (cis-aconitate-forming), EC 4.2.1.3, 4.2.1.4
   Citrate ⇌ H2O + cis-Aconitate  (cytosol)
   Genes: AC731_RS03225

4. isocitrate hydro-lyase (cis-aconitate-forming), EC 4.2.1.3
   Isocitrate ⇌ H2O + cis-Aconitate  (cytosol)
   Genes: AC731_RS03225

5. Succinate:CoA ligase (ADP-forming), EC 6.2.1.5
   ATP + CoA + Succinate ⇌ ADP + Phosphate + Succinyl-CoA  (cytosol)
   Genes: AC731_RS18155 and AC731_RS18150

6. succinyl-CoA:enzyme N6-(dihydrolipoyl)lysine S-succinyltransferase, EC 2.3.1.61
   Succinyl-CoA + Dihydrolipoamide ⇌ CoA + S-Succinyldihydrolipoamide  (cytosol)
   Genes: AC731_RS03330

7. 3-Carboxy-1-hydroxypropyl-ThPP:lipoamde, EC 1.2.4.2
   Lipoamide + 3-Carboxy-1-hydroxypropyl-ThPP ⇌ TPP + S-Succinyldihydrolipoamide  (cytosol)
   Genes: AC731_RS03325

8. 2-Oxoglutarate:Thiamin diphosphate 2-oxidoreductase(decarboxylating, EC 1.2.4.2
   2-Oxoglutarate + TPP + H+ → CO2 + 3-Carboxy-1-hydroxypropyl-ThPP  (cytosol)
   Genes: AC731_RS03325

9. (S)-malate hydro-lyase (fumarate-forming), EC 4.2.1.2
   L-Malate ⇌ H2O + Fumarate  (cytosol)
   Genes: AC731_RS03985

10. Isocitrate:NADP+ oxidoreductase (decarboxylating), EC 1.1.1.42
   NADP + Isocitrate ⇌ NADPH + H+ + Oxalosuccinate  (cytosol)
   Genes: AC731_RS14600

11. oxalosuccinate carboxy-lyase (2-oxoglutarate-forming), EC 1.1.1.42, 4.1.1.-
   H+ + Oxalosuccinate → CO2 + 2-Oxoglutarate  (cytosol)
   Genes: AC731_RS14600

Genes: AC731_RS14600, AC731_RS03325, AC731_RS03330, AC731_RS03285, AC731_RS18155, AC731_RS18150, AC731_RS03985, AC731_RS03225, AC731_RS03320

Subsystem: Citrate cycle (TCA cycle)